Paenibacillus_graminis_C4D1M (opencobra/cobratoolbox): Propanoate metabolism
Organism: Paenibacillus graminis
16 reactions and 44 genes.

1. 2-Hydroxybutyrate:NAD+ oxidoreductase, EC 1.1.1.27
   2-Hydroxybutyrate + NAD+ ⇌ H+ + 2-Oxobutanoate + NADH  (cytosol)
   Genes: g.1267.peg.2204 or g.1267.peg.2127 or g.1267.peg.2386

2. Acetoacetyl-CoA:acetate CoA-transferase, EC 6.2.1.16
   ATP + CoA + acetoacetate → Acetoacetyl-CoA + AMP + Diphosphate  (cytosol)
   Genes: (g.1267.peg.5822 or g.1267.peg.4548 or g.1267.peg.5778 or g.1267.peg.2338 or g.1267.peg.200 or g.1267.peg.3628 or g.1267.peg.4244 or g.1267.peg.4952 or g.1267.peg.3488 or g.1267.peg.5111 or g.1267.peg.6049 or g.1267.peg.2692 or g.1267.peg.6108 or g.1267.peg.4137 or g.1267.peg.4068 or g.1267.peg.4776 or g.1267.peg.4036) and unknown gene

3. Methylmalonyl-CoA mutase
   Succinyl-CoA ⇌ (R)-methylmalonyl-CoA(5-)  (cytosol)
   Genes: g.1267.peg.523

4. methylmalonyl-CoA epimerase, EC 5.1.99.1
   (R)-methylmalonyl-CoA(5-) ⇌ (S)-methylmalonyl-CoA(5-)  (cytosol)
   Genes: g.1267.peg.4490 or g.1267.peg.93

5. (S)-Methylmalonyl-CoA hydrolase
   H2O + (S)-methylmalonyl-CoA(5-) → H+ + CoA + Methylmalonate  (cytosol)
   Genes: g.1267.peg.6237 or g.1267.peg.64

6. S 2 Methyl 3 oxopropanoyl CoA pyruvate carboxyltransferase
   pyruvate + (S)-methylmalonyl-CoA(5-) ⇌ Propanoyl-CoA + Oxaloacetate  (cytosol)
   Genes: g.1267.peg.1687 or g.1267.peg.1547

7. Malonyl CoA pyruvate carboxytransferase
   pyruvate + Malonyl-CoA ⇌ Acetyl-CoA + Oxaloacetate  (cytosol)
   Genes: g.1267.peg.1547 or g.1267.peg.1687

8. 2-methylcitrate synthase, EC 2.3.3.5
   H2O + Propanoyl-CoA + Oxaloacetate → H+ + CoA + 2-methylcitrate(3-)  (cytosol)
   Genes: (g.1267.peg.6761 or g.1267.peg.1568) or g.1267.peg.6086

9. 2-methylcitrate dehydratase, EC 4.2.1.79
   2-methylcitrate(3-) → H2O + (Z)-but-2-ene-1,2,3-tricarboxylate  (cytosol)
   Genes: g.1267.peg.6357 or g.1267.peg.1451 or g.1267.peg.3794

10. 2-methylisocitrate dehydratase, EC 4.2.1.99
   H2O + (Z)-but-2-ene-1,2,3-tricarboxylate ⇌ (2S,3R)-3-hydroxybutane-1,2,3-tricarboxylate  (cytosol)
   Genes: g.1267.peg.6255

11. methylisocitrate lyase, EC 4.1.3.30
   (2S,3R)-3-hydroxybutane-1,2,3-tricarboxylate ⇌ pyruvate + Succinate  (cytosol)
   Genes: g.1267.peg.3941

12. Phosphate acetyltransferase, EC 2.3.1.222, 2.3.1.8
   phosphate + Propanoyl-CoA → CoA + Propanoyl phosphate  (cytosol)
   Genes: g.1267.peg.3613 or g.1267.peg.4158

13. Propionate kinase, EC 2.7.2.15
   ADP + Propanoyl phosphate ⇌ ATP + propionate  (cytosol)
   Genes: g.1267.peg.4317 or g.1267.peg.4690

14. acetate-CoA ligase (ADP-forming), EC 6.2.1.13
   ATP + CoA + propionate → ADP + phosphate + Propanoyl-CoA  (cytosol)
   Genes: ((g.1267.peg.4828 or g.1267.peg.3736) and g.1267.peg.5063) or (unknown gene and g.1267.peg.1993)

15. acetyl-CoA synthase (propionate), EC 6.2.1.17
   ATP + CoA + propionate → AMP + Diphosphate + Propanoyl-CoA  (cytosol)
   Genes: g.1267.peg.5063

16. 3-Oxopropanoate:NADP+ oxidoreductase (decarboxylating, CoA-acetylating)
   NADP+ + CoA + 3-oxopropanoate ⇌ H+ + NADPH + Malonyl-CoA  (cytosol)
   Genes: g.1267.peg.951